Path2Models BMID000000141240: Alanine, aspartate and glutamate metabolism
Organism: Moorella thermoacetica (strain ATCC 39073)
21 reactions and 42 genes.
The model assigns no subsystems; reactions are grouped by the KEGG pathway of their KEGG reaction, so a group may be only a fragment of its pathway. Arrows are two-way because the pipeline did not curate directions.

reaction | equation | compartment | EC | gene rule | PMID
5-phosphoribosylamine:diphosphate phospho-alpha-D-ribosyltransferase (glutamate-amidating) | H2O + L-glutamine zwitterion + 5-phosphoribosyl diphosphate <-> diphosphate(3-) + 5-phosphonato-D-ribosylaminium(1-) + L-glutamate | intracellular | 2.4.2.14 | Moth_2047 or MetaCyc_GH0A_2123_MONOMER | -
hydrogen-carbonate:L-glutamine amido-ligase (ADP-forming, carbamate-phosphorylating) | H2O + 2 ATP + L-glutamine zwitterion + bicarbonate <-> 2 H(+) + carbamoyl phosphate(2-) + 2 ADP + L-glutamate + phosphate | intracellular | 6.3.5.5 | Moth_0753 or Moth_0881 or Moth_0882 or MetaCyc_GH0A_917_MONOMER or MetaCyc_GH0A_918_MONOMER or MetaCyc_GH0A_789_MONOMER | -
carbamoyl-phosphate:L-aspartate carbamoyltransferase | H(+) + N-carbamoyl-L-aspartate(2-) + phosphate <-> carbamoyl phosphate(2-) + L-aspartate(1-) | intracellular | 2.1.3.2 | Moth_0879 or MetaCyc_GH0A_915_MONOMER | -
IMP:L-aspartate ligase (GDP-forming) | H(+) + IMP(2-) + L-aspartate(1-) + GTP <-> 2 H(+) + GDP(2-) + N(6)-(1,2-dicarboxylatoethyl)-AMP(4-) + phosphate | intracellular | 6.3.4.4 | Moth_2309 or MetaCyc_GH0A_2394_MONOMER | -
N6-(1,2-dicarboxyethyl)AMP AMP-lyase (fumarate-forming) | AMP + fumarate(2-) <-> N(6)-(1,2-dicarboxylatoethyl)-AMP(4-) | intracellular | 4.3.2.2 | Moth_2052 or MetaCyc_GH0A_2128_MONOMER | -
L-aspartate:L-glutamine amido-ligase (AMP-forming) | H2O + ATP + L-glutamine zwitterion + L-aspartate(1-) <-> H(+) + diphosphate(3-) + AMP + L-asparagine zwitterion + L-glutamate | intracellular | 6.3.5.4 | Moth_1299 or Moth_1517 or MetaCyc_GH0A_1353_MONOMER | -
L-aspartate:ammonia ligase (AMP-forming) | H(+) + diphosphate(3-) + AMP + L-asparagine zwitterion <-> NH4(+) + ATP + L-aspartate(1-) | intracellular | 6.3.1.1, 6.3.5.4 | Moth_1299 or MetaCyc_GH0A_1353_MONOMER | -
L-Aspartate:2-oxoglutarate aminotransferase | oxaloacetate + L-glutamate <-> 2-oxoglutarate + L-aspartate(1-) | intracellular | 2.6.1.1 | Moth_1490 or MetaCyc_GH0A_1548_MONOMER | -
L-Glutamate:NADP+ oxidoreductase (transaminating) | H(+) + 2-oxoglutarate + L-glutamine zwitterion + NADPH <-> NADP(+) + 2 L-glutamate | intracellular | 1.4.1.13 | Moth_1517 or Moth_1490 or Moth_1299 or MetaCyc_GH0A_1343_MONOMER or MetaCyc_GH0A_1346_MONOMER or MetaCyc_GH0A_1347_MONOMER | -
L-glutamate:NAD+ oxidoreductase (transaminating) | H(+) + NADH(2-) + 2-oxoglutarate + L-glutamine zwitterion <-> NAD(+) + 2 L-glutamate | intracellular | 1.4.1.14 | Moth_1517 or Moth_1490 or Moth_1299 | -
L-Glutamate:ammonia ligase (ADP-forming) | H(+) + L-glutamine zwitterion + ADP + phosphate <-> NH4(+) + ATP + L-glutamate | intracellular | 6.3.1.2 | Moth_1294 or Moth_1297 or Moth_1764 or Moth_2299 or MetaCyc_GH0A_1348_MONOMER or MetaCyc_GH0A_1351_MONOMER or MetaCyc_GH0A_1826_MONOMER or MetaCyc_GH0A_2380_MONOMER | -
L-glutamine:D-fructose-6-phosphate isomerase (deaminating) | L-glutamine zwitterion + beta-D-fructofuranose 6-phosphate(2-) <-> 2-ammonio-2-deoxy-D-glucopyranose 6-phosphate(1-) + L-glutamate | intracellular | 2.6.1.16 | Moth_2245 or MetaCyc_GH0A_2325_MONOMER | -
L-Glutamine amidohydrolase | H2O + L-glutamine zwitterion <-> NH4(+) + L-glutamate | intracellular | 1.4.1.13, 1.4.7.1, 3.5.1.2, 3.5.1.38, 4.3.3.6, 6.3.5.4, 6.3.5.5 | Moth_1294 or Moth_1297 or Moth_1764 or Moth_2299 or MetaCyc_GH0A_9_MONOMER or MetaCyc_GH0A_917_MONOMER or MetaCyc_GH0A_918_MONOMER or MetaCyc_GH0A_1226_MONOMER or MetaCyc_GH0A_2094_MONOMER or MetaCyc_GH0A_789_MONOMER or MetaCyc_GH0A_1343_MONOMER or MetaCyc_GH0A_1346_MONOMER or MetaCyc_GH0A_1347_MONOMER or MetaCyc_GH0A_1353_MONOMER | -
L-glutamate:NAD+ oxidoreductase (deaminating) | H2O + NAD(+) + L-glutamate <-> H(+) + NADH(2-) + NH4(+) + 2-oxoglutarate | intracellular | 1.4.1.2, 1.4.1.3, 1.4.1.4 | Moth_1490 or Moth_1517 | -
L-Glutamate:NADP+ oxidoreductase (deaminating) | H2O + NADP(+) + L-glutamate <-> H(+) + NH4(+) + 2-oxoglutarate + NADPH | intracellular | 1.4.1.13, 1.4.1.2, 1.4.1.3, 1.4.1.4 | Moth_1490 or Moth_1517 or MetaCyc_GH0A_1343_MONOMER or MetaCyc_GH0A_1346_MONOMER or MetaCyc_GH0A_1347_MONOMER | -
L-Alanine:2-oxoglutarate aminotransferase | pyruvate + L-glutamate <-> 2-oxoglutarate + L-alanine zwitterion | intracellular | 2.6.1.2 | Moth_1490 | -
L-Aspartate ammonia-lyase | NH4(+) + fumarate(2-) <-> L-aspartate(1-) | intracellular | 3.5.1.38, 4.3.1.1 | Moth_1273 | -
L-Citrulline:L-aspartate ligase (AMP-forming) | H(+) + diphosphate(3-) + AMP + (N(omega)-L-arginino)succinate(1-) <-> L-citrulline zwitterion + ATP + L-aspartate(1-) | intracellular | 6.3.4.5 | Moth_2285 or MetaCyc_GH0A_2366_MONOMER | -
L-Asparagine amidohydrolase | NH4(+) + L-aspartate(1-) <-> L-asparagine zwitterion + H2O | intracellular | 3.5.1.1, 3.5.1.38, 3.5.5.4 | Moth_1299 | -
Carbon-dioxide:ammonia ligase (ADP-forming,carbamate-phosphorylating) | 3 H(+) + carbamoyl phosphate(2-) + 2 ADP + phosphate <-> CO(2) + NH4(+) + H2O + 2 ATP | intracellular | 6.3.4.16 | Moth_1948 or Moth_2117 or MetaCyc_GH0A_917_MONOMER or MetaCyc_GH0A_918_MONOMER | -
2-(Nomega-L-arginino)succinate arginine-lyase (fumarate-forming) | L-argininium(1+) + fumarate(2-) <-> (N(omega)-L-arginino)succinate(1-) | intracellular | 4.3.2.1 | Moth_2284 or MetaCyc_GH0A_2365_MONOMER | -